One subsystem of EMBL GEMs Clostridium viride DSM 6836, a genome-scale metabolic model of Clostridium viride DSM 6836: 3 reactions.
The model file names no subsystems; reactions are grouped by the subsystem or pathway that their identifiers have in BiGG, VMH, KEGG or MetaCyc, so a group may be only a fragment of its pathway.

1. Fatty acid oxidation (tetradecanoate)
   ATP + 7 CoA + 6 FAD + 6 H2O + 6 NAD+ + Tetradecanoate (n-C14:0) → 7 Acetyl-CoA + AMP + 6 FADH2 + 6 H+ + 6 NADH + Diphosphate  (cytosol)

2. Fatty acid synthase  n C80   lumped reaction, EC 2.3.1.85
   Acetyl-CoA + 8 H+ + 3 Malonyl-CoA + 6 NADPH → 3 CO2 + 4 CoA + 2 H2O + 6 NADP+ + Octanoate (n-C8:0)  (cytosol)

3. Fatty acid oxidation (n-C16:0)
   ATP + 8 CoA + 7 FAD + 7 H2O + Hexadecanoate (n-C16:0) + 7 NAD+ → 8 Acetyl-CoA + AMP + 7 FADH2 + 7 H+ + 7 NADH + Diphosphate  (cytosol)

Subsystem: Fatty Acid Metabolism